Porphyrin and chlorophyll metabolism in Bacillus pumilus (strain SAFR-032)
Subsystem of Path2Models BMID000000140645, a genome-scale metabolic model of Bacillus pumilus (strain SAFR-032). It holds 21 reactions and 31 genes.
The model assigns no subsystems; reactions are grouped by the KEGG pathway of their KEGG reaction, so a group may be only a fragment of its pathway. Arrows are two-way because the pipeline did not curate directions.

1. protoheme IX farnesyltransferase (MNXR55622_i), EC 2.5.1.-
   H2O + heme b + Farnesyl diphosphate <=> diphosphate(3-) + ferroheme o  (intracellular)
   Genes: cyoE [BPUM_1380] or MetaCyc_GH6N_1435_MONOMER

2. R07412 (MNXR2936_i)
   ferroheme o <=> heme a  (intracellular)
   Genes: BPUM_RS06960 [BPUM_1379]

3. L-glutamate:tRNA(Glu) ligase (AMP-forming) (MNXR48752_i), EC 6.1.1.17, 6.1.1.24
   ATP + L-glutamate + tRNA(Glu) <=> diphosphate(3-) + AMP + L-glutamyl-tRNA(Glu)  (intracellular)
   Genes: gltX [BPUM_0077] or MetaCyc_GH6N_85_MONOMER

4. L-glutamate-semialdehyde: NADP+ oxidoreductase(L-glutamyl-tRNA(Glu)-forming) (MNXR48203_i), EC 1.2.1.70
   H(+) + NADPH + L-glutamyl-tRNA(Glu) <=> (S)-4-amino-5-oxopentanoic acid zwitterion + NADP(+) + tRNA(Glu)  (intracellular)
   Genes: hemA [BPUM_2458] or MetaCyc_GH6N_2515_MONOMER

5. (S)-4-Amino-5-oxopentanoate 4,5-aminomutase (MNXR2422_i), EC 5.4.3.8
   5-aminolevulinate <=> (S)-4-amino-5-oxopentanoic acid zwitterion  (intracellular)
   Genes: BPUM_RS04200 [BPUM_0825] or hemL [BPUM_2453] or MetaCyc_GH6N_861_MONOMER or MetaCyc_GH6N_2510_MONOMER

6. protoheme ferro-lyase (protoporphyrin-forming) (MNXR55401_i), EC 4.99.1.1
   2 H(+) + heme b <=> Fe(2+) + Protoporphyrin  (intracellular)
   Genes: hemH [BPUM_0959] or MetaCyc_GH6N_1013_MONOMER

7. S-Adenosyl-L-methionine:uroporphyrin-III C-methyltransferase (MNXR55914_i), EC 4.99.1.4
   H(+) + 2 H(+) + siroheme <=> Fe(2+) + sirohydrochlorin  (intracellular)
   Genes: BPUM_RS07370 [BPUM_1461] or BPUM_RS07375 [BPUM_1462] or MetaCyc_GH6N_1516_MONOMER

8. S-Adenosyl-L-methionine:uroporphyrin-III C-methyltransferase (MNXR32398_i), EC 1.3.1.76, 2.1.1.107
   H(+) + NADH(2-) + sirohydrochlorin <=> NAD(+) + dihydrosirohydrochlorin  (intracellular)
   Genes: BPUM_RS07375 [BPUM_1462]

9. S-adenosyl-L-methionine:uroporphyrin-III C-methyltransferase (MNXR32574_i), EC 2.1.1.107
   H(+) + 2 S-adenosyl-L-homocysteine + dihydrosirohydrochlorin <=> 2 S-adenosyl-L-methionine + uroporphyrinogen III(8-)  (intracellular)
   Genes: cobA [BPUM_1460]

10. coproporphyrinogen-III:S-adenosyl-L-methionine oxidoreductase(decarboxylating) (MNXR1273_i), EC 1.3.99.22
   2 CO(2) + 2 5'-deoxyadenosine + protoporphyrinogen(2-) + 2 L-methionine zwitterion <=> 2 S-adenosyl-L-methionine + coproporphyrinogen III(4-)  (intracellular)
   Genes: BPUM_RS04805 [BPUM_0930] or hemW [BPUM_2283] or MetaCyc_GH6N_2341_MONOMER

11. Uroporphyrinogen-III carboxy-lyase (MNXR5288_i), EC 4.1.1.37
   4 H(+) + uroporphyrinogen III(8-) <=> 4 CO(2) + coproporphyrinogen III(4-)  (intracellular)
   Genes: hemE [BPUM_0958] or MetaCyc_GH6N_1012_MONOMER

12. Uroporphyrinogen I carboxy-lyase (MNXR5289_i), EC 4.1.1.37
   4 H(+) + uroporphyrinogen I <=> 4 CO(2) + coproporphyrinogen I  (intracellular)
   Genes: hemE [BPUM_0958] or MetaCyc_GH6N_1012_MONOMER

13. Coproporphyrinogen:oxygen oxidoreductase(decarboxylating) (MNXR1272_i), EC 1.3.3.3
   2 H(+) + dioxygen + coproporphyrinogen III(4-) <=> 2 CO(2) + 2 H2O + protoporphyrinogen(2-)  (intracellular)
   Genes: BPUM_RS04805 [BPUM_0930] or hemW [BPUM_2283] or MetaCyc_GH6N_985_MONOMER

14. protoporphyrinogen-IX:oxygen oxidoreductase (MNXR56673_i), EC 1.3.3.4
   3 hydrogen peroxide + Protoporphyrin <=> protoporphyrinogen(2-) + 3 dioxygen  (intracellular)
   Genes: hemY [BPUM_0960] or MetaCyc_GH6N_1014_MONOMER

15. protoporphyrinogen IX:menaquinone oxidoreductase (MNXR61165_i), EC 1.3.5.3
   Protoporphyrin + 3 Menaquinol <=> protoporphyrinogen(2-) + 3 Menaquinone  (intracellular)
   Genes: hemY [BPUM_0960]

16. Hydroxymethylbilane hydro-lyase(cyclizing) (MNXR5287_i), EC 4.2.1.75
   H2O + uroporphyrinogen III(8-) <=> preuroporphyrinogen(8-)  (intracellular)
   Genes: BPUM_RS09050 [BPUM_1801] or BPUM_RS12220 [BPUM_2455]

17. porphobilinogen:(4-[2-carboxyethyl]-3-[carboxymethyl]pyrrol-2-yl)methyltransferase (hydrolysing) (MNXR2980_i), EC 2.5.1.61, 4.2.1.24, 4.3.1.8
   H2O + 4 porphobilinogen(1-) <=> 4 NH4(+) + preuroporphyrinogen(8-)  (intracellular)
   Genes: hemC [BPUM_2456]

18. sirohydrochlorin cobalt-lyase (MNXR59917_i), EC 4.99.1.3
   H(+) + cobalt-sirohydrochlorin <=> Co(2+) + sirohydrochlorin  (intracellular)
   Genes: MetaCyc_GH6N_1516_MONOMER

19. 5-aminolevulinate hydro-lyase (adding 5-aminolevulinate and cyclizing; porphobilinogen-forming) (MNXR4380_i), EC 4.2.1.24
   H(+) + 2 H2O + porphobilinogen(1-) <=> 2 5-aminolevulinate  (intracellular)
   Genes: hemB [BPUM_2454] or MetaCyc_GH6N_2511_MONOMER

20. ATP:cob(I)alamin Co-beta-adenosyltransferase (MNXR39725_i), EC 2.5.1.17
   H(+) + ATP + cob(I)alamin <=> triphosphate(4-) + adenosylcobalamin  (intracellular)
   Genes: MetaCyc_GH6N_3050_MONOMER

21. ATP:cobinamide Cobeta-adenosyltransferase (MNXR1053_i), EC 2.5.1.17
   H(+) + cob(I)inamide + ATP <=> triphosphate(4-) + adenosylcobinamide  (intracellular)
   Genes: MetaCyc_GH6N_3050_MONOMER